A KEGG organism pathway
Organism: Yersinia alsatica (Prokaryotes > Bacteria > Enterobacteria > Yersinia) (part 3 of 3)
Genes are placed on KEGG's reference pathway by orthology. The organism may not use every step.

## Further reactions
- Phosphatidylcholine <=> (9Z,12Z,15Z)-Octadecatrienoic acid. Phosphatidylcholine + H2O <=> 2-Acyl-sn-glycero-3-phosphocholine + (9Z,12Z,15Z)-Octadecatrienoic acid (R07860, EC 3.1.1.32). Catalysed by phospholipase A1/A2: pldA.
- ADP <=> ATP. ATP + NDP <=> ADP + Nucleoside triphosphate (R00331, EC 2.7.4.6). Catalysed by nucleoside-diphosphate kinase: ndk (N0H69_08810).
- L-Glutamate 5-semialdehyde <=> L-Glutamyl 5-phosphate. L-Glutamate 5-semialdehyde + Orthophosphate + NADP+ <=> L-Glutamyl 5-phosphate + NADPH + H+ (R03313, EC 1.2.1.41). Catalysed by glutamate-5-semialdehyde dehydrogenase: proA (N0H69_20055).
- N-Acetyl-L-glutamate 5-semialdehyde <=> N-Acetyl-L-glutamate 5-phosphate. N-Acetyl-L-glutamate 5-semialdehyde + Orthophosphate + NADP+ <=> N-Acetyl-L-glutamate 5-phosphate + NADPH + H+ (R03443, EC 1.2.1.38). Catalysed by N-acetyl-gamma-glutamyl-phosphate reductase: argC (N0H69_21345).
- L-Ornithine <=> Putrescine. L-Ornithine <=> Putrescine + CO2 (R00670, EC 4.1.1.17). Catalysed by ornithine decarboxylase: speF (N0H69_02385), speF (N0H69_07090).
- S-Adenosylmethioninamine + Putrescine <=> Spermidine. S-Adenosylmethioninamine + Putrescine <=> 5'-Methylthioadenosine + Spermidine (R01920, EC 2.5.1.16). Catalysed by spermidine synthase: speE (N0H69_03800).
- sn-Glycerol 3-phosphate <=> Glycerone phosphate. sn-Glycerol 3-phosphate + NAD+ <=> Glycerone phosphate + NADH + H+ (R00842, EC 1.1.1.94). Catalysed by glycerol-3-phosphate dehydrogenase (NAD(P)+): gpsA (N0H69_21520).
- sn-Glycerol 3-phosphate <=> Glycerone phosphate. sn-Glycerol 3-phosphate + NADP+ <=> Glycerone phosphate + NADPH + H+ (R00844, EC 1.1.1.94). Catalysed by glycerol-3-phosphate dehydrogenase (NAD(P)+): gpsA.
- sn-Glycerol 3-phosphate <=> Glycerone phosphate. sn-Glycerol 3-phosphate + FAD <=> Glycerone phosphate + FADH2 (R00848, EC 1.1.5.3). Catalysed by glycerol-3-phosphate dehydrogenase: glpD (N0H69_00825), glpA (N0H69_20850); glycerol-3-phosphate dehydrogenase subunit B: glpB (N0H69_20845); glycerol-3-phosphate dehydrogenase subunit C: glpC (N0H69_20840).
- sn-Glycerol 3-phosphate <=> 1-Acyl-sn-glycerol 3-phosphate. sn-Glycerol 3-phosphate + Acyl-CoA <=> 1-Acyl-sn-glycerol 3-phosphate + CoA (R00851, EC 2.3.1.15). Catalysed by glycerol-3-phosphate O-acyltransferase: plsB (N0H69_04905).
- sn-Glycerol 3-phosphate <=> 1-Acyl-sn-glycerol 3-phosphate. Acyl phosphate + sn-Glycerol 3-phosphate <=> 1-Acyl-sn-glycerol 3-phosphate + Orthophosphate (R12241, EC 2.3.1.275). Catalysed by acyl phosphate:glycerol-3-phosphate acyltransferase: plsY (N0H69_06020).
- D-Ribulose 5-phosphate <=> D-Xylulose 5-phosphate (R01529, EC 5.1.3.1). Catalysed by ribulose-phosphate 3-epimerase: rpe (N0H69_01005).
- 2-Polyprenyl-6-methoxyphenol <=> 2-Polyprenyl-6-methoxy-1,4-benzoquinone. 2-Polyprenyl-6-methoxyphenol + Oxygen <=> 2-Polyprenyl-6-methoxy-1,4-benzoquinone + H2O (R08773, EC 1.14.13.-). Catalysed by 2-octaprenyl-6-methoxyphenol hydroxylase: ubiH.
- 2-Polyprenyl-6-methoxy-1,4-benzoquinone <=> 2-Polyprenyl-3-methyl-6-methoxy-1,4-benzoquinone. 2-Polyprenyl-6-methoxy-1,4-benzoquinone + S-Adenosyl-L-methionine <=> 2-Polyprenyl-3-methyl-6-methoxy-1,4-benzoquinone + S-Adenosyl-L-homocysteine (R08774). Catalysed by demethylmenaquinone methyltransferase / 2-methoxy-6-polyprenyl-1,4-benzoquinol methylase: ubiE.
- 2-Polyprenyl-3-methyl-6-methoxy-1,4-benzoquinone <=> 2-Polyprenyl-3-methyl-5-hydroxy-6-methoxy-1,4-benzoquinone. 2-Polyprenyl-3-methyl-6-methoxy-1,4-benzoquinone + Reduced acceptor + Oxygen <=> 2-Polyprenyl-3-methyl-5-hydroxy-6-methoxy-1,4-benzoquinone + Acceptor + H2O (R08775, EC 1.14.13.-). Catalysed by 3-demethoxyubiquinol 3-hydroxylase: ubiF.
- D-Fructose 6-phosphate <=> D-Fructose 1,6-bisphosphate. ATP + D-Fructose 6-phosphate <=> ADP + D-Fructose 1,6-bisphosphate (R00756, EC 2.7.1.11). Catalysed by 6-phosphofructokinase 1: pfkA (N0H69_21480); 6-phosphofructokinase 2: pfkB (N0H69_07080).
- D-Fructose 1,6-bisphosphate <=> Glycerone phosphate + D-Glyceraldehyde 3-phosphate (R01068, EC 4.1.2.13). Catalysed by fructose-bisphosphate aldolase, class II: fbaA (N0H69_07270).
- D-Glyceraldehyde 3-phosphate <=> Glycerone phosphate (R01015, EC 5.3.1.1). Catalysed by triosephosphate isomerase (TIM): tpiA (N0H69_21465).
- D-Glyceraldehyde 3-phosphate <=> 3-Phospho-D-glyceroyl phosphate. D-Glyceraldehyde 3-phosphate + Orthophosphate + NAD+ <=> 3-Phospho-D-glyceroyl phosphate + NADH + H+ (R01061, EC 1.2.1.12). Catalysed by glyceraldehyde 3-phosphate dehydrogenase (phosphorylating): gapA (N0H69_14945), gap (N0H69_16880).
- D-Glyceraldehyde 3-phosphate + D-Fructose 6-phosphate <=> D-Erythrose 4-phosphate + D-Xylulose 5-phosphate. D-Fructose 6-phosphate + D-Glyceraldehyde 3-phosphate <=> D-Erythrose 4-phosphate + D-Xylulose 5-phosphate (R01067, EC 2.2.1.1). Catalysed by transketolase: N0H69_04590, N0H69_04595, tkt (N0H69_07255).
- D-Glyceraldehyde 3-phosphate + Sedoheptulose 7-phosphate <=> D-Xylulose 5-phosphate + D-Ribose 5-phosphate. Sedoheptulose 7-phosphate + D-Glyceraldehyde 3-phosphate <=> D-Ribose 5-phosphate + D-Xylulose 5-phosphate (R01641, EC 2.2.1.1). Catalysed by transketolase: N0H69_04590, N0H69_04595, tkt.
- D-Ribose 5-phosphate <=> 5-Phospho-alpha-D-ribose 1-diphosphate. ATP + D-Ribose 5-phosphate <=> AMP + 5-Phospho-alpha-D-ribose 1-diphosphate (R01049, EC 2.7.6.1). Catalysed by ribose-phosphate pyrophosphokinase: prs (N0H69_15355).
- D-Ribose 5-phosphate <=> D-Ribulose 5-phosphate (R01056, EC 5.3.1.6). Catalysed by ribose 5-phosphate isomerase A: rpiA (N0H69_07300).
- D-Glyceraldehyde 3-phosphate + Sedoheptulose 7-phosphate <=> D-Erythrose 4-phosphate + D-Fructose 6-phosphate. Sedoheptulose 7-phosphate + D-Glyceraldehyde 3-phosphate <=> D-Erythrose 4-phosphate + D-Fructose 6-phosphate (R08575, EC 2.2.1.2). Catalysed by transaldolase: tal (N0H69_03305).
- D-Fructose 6-phosphate <=> D-Fructose 1,6-bisphosphate. D-Fructose 1,6-bisphosphate + H2O <=> D-Fructose 6-phosphate + Orthophosphate (R00762, EC 3.1.3.11). Catalysed by fructose-1,6-bisphosphatase II: glpX (N0H69_21440); fructose-1,6-bisphosphatase I: fbp (N0H69_02165).
- L-2-Aminoadipate <=> 2-Oxoadipate. L-2-Aminoadipate + 2-Oxoglutarate <=> 2-Oxoadipate + L-Glutamate (R01939, EC 2.6.1.39). Catalysed by 2-aminoadipate transaminase: N0H69_12900.
- 2-Oxoadipate <=> Glutaryl-CoA. 2-Oxoadipate + CoA + NAD+ <=> Glutaryl-CoA + CO2 + NADH + H+ (R01933, EC 1.2.1.-). Catalysed by dihydrolipoyl dehydrogenase: lpdA, N0H69_21290; 2-oxoglutarate dehydrogenase E2 component (dihydrolipoamide succinyltransferase): odhB.
- Indole <=> L-Tryptophan. L-Serine + Indole <=> L-Tryptophan + H2O (R00674, EC 4.2.1.20). Catalysed by tryptophan synthase alpha chain: trpA; tryptophan synthase beta chain: trpB.
- S-Adenosyl-L-methionine <=> S-Adenosylmethioninamine. S-Adenosyl-L-methionine + H+ <=> S-Adenosylmethioninamine + CO2 (R00178, EC 4.1.1.50). Catalysed by S-adenosylmethionine decarboxylase: speD (N0H69_03795).
- Shikimate <=> 3-Dehydroshikimate. Shikimate + NAD+ <=> 3-Dehydroshikimate + NADH + H+ (R06847, EC 1.1.1.282). Catalysed by quinate/shikimate dehydrogenase: ydiB.
- L-Arginine <=> L-Citrulline. L-Arginine + H2O <=> L-Citrulline + Ammonia (R00552, EC 3.5.3.6). Catalysed by arginine deiminase: arcA (N0H69_02910).
- L-Arginine <=> Agmatine. L-Arginine <=> Agmatine + CO2 (R00566, EC 4.1.1.19). Catalysed by arginine decarboxylase: N0H69_17820; arginine decarboxylase: speA (N0H69_07240).
- Agmatine <=> N-Carbamoylputrescine. Agmatine + H2O <=> N-Carbamoylputrescine + Ammonia (R01416, EC 3.5.3.12). Catalysed by agmatine deiminase: aguA (N0H69_07170).
- Prephenate <=> 3-(4-Hydroxyphenyl)pyruvate. Prephenate + NAD+ <=> 3-(4-Hydroxyphenyl)pyruvate + CO2 + NADH + H+ (R01728, EC 1.3.1.12). Catalysed by chorismate mutase / prephenate dehydrogenase: tyrA.
- Isocitrate <=> Oxalosuccinate. Isocitrate + NADP+ <=> Oxalosuccinate + NADPH + H+ (R01899, EC 1.1.1.42). Catalysed by isocitrate dehydrogenase: icd (N0H69_12065).
- Oxalosuccinate <=> 2-Oxoglutarate. Oxalosuccinate <=> 2-Oxoglutarate + CO2 (R00268, EC 1.1.1.42). Catalysed by isocitrate dehydrogenase: icd.
- (S)-Malate <=> Fumarate. (S)-Malate <=> Fumarate + H2O (R01082, EC 4.2.1.2). Catalysed by fumarate hydratase, class I: fumA (N0H69_04465), N0H69_09525; fumarate hydratase, class II: fumC (N0H69_14290).
- D-Glucose 1-phosphate <=> alpha-D-Glucose 6-phosphate (R00959, EC 5.4.2.2). Catalysed by phosphoglucomutase: pgm (N0H69_18405).
- alpha-D-Glucose 6-phosphate <=> beta-D-Glucose 6-phosphate (R02739, EC 5.1.3.15, 5.3.1.9). Catalysed by glucose-6-phosphate 1-epimerase: N0H69_14950; glucose-6-phosphate isomerase: pgi (N0H69_04850).
- beta-D-Glucose 6-phosphate <=> D-Glucono-1,5-lactone 6-phosphate. beta-D-Glucose 6-phosphate + NADP+ <=> D-Glucono-1,5-lactone 6-phosphate + NADPH + H+ (R02736, EC 1.1.1.363, 1.1.1.49). Catalysed by glucose-6-phosphate 1-dehydrogenase: zwf (N0H69_15125).
- D-Glucono-1,5-lactone 6-phosphate <=> 6-Phospho-D-gluconate. D-Glucono-1,5-lactone 6-phosphate + H2O <=> 6-Phospho-D-gluconate (R02035, EC 3.1.1.31). Catalysed by 6-phosphogluconolactonase: N0H69_05280, pgl (N0H69_18065).
- 6-Phospho-D-gluconate <=> D-Ribulose 5-phosphate. 6-Phospho-D-gluconate + NADP+ <=> D-Ribulose 5-phosphate + CO2 + NADPH + H+ (R01528, EC 1.1.1.44). Catalysed by 6-phosphogluconate dehydrogenase: gndA (N0H69_17335).
- 6-Phospho-D-gluconate <=> D-Ribulose 5-phosphate. 6-Phospho-D-gluconate + NAD+ <=> D-Ribulose 5-phosphate + CO2 + NADH + H+ (R10221, EC 1.1.1.343). Catalysed by 6-phosphogluconate dehydrogenase: gndA.
- beta-D-Glucose 6-phosphate <=> D-Glucono-1,5-lactone 6-phosphate. beta-D-Glucose 6-phosphate + NAD+ <=> D-Glucono-1,5-lactone 6-phosphate + NADH + H+ (R10907, EC 1.1.1.363). Catalysed by glucose-6-phosphate 1-dehydrogenase: zwf.
- alpha-D-Glucose 6-phosphate <=> beta-D-Fructose 6-phosphate (R02740, EC 5.3.1.9). Catalysed by glucose-6-phosphate isomerase: pgi.
- alpha-D-Glucose 6-phosphate <=> D-Fructose 6-phosphate (R13199, EC 5.3.1.9). Catalysed by glucose-6-phosphate isomerase: pgi.
- D-Glucose 1-phosphate <=> D-Glucose 6-phosphate (R08639, EC 5.4.2.2). Catalysed by phosphoglucomutase: pgm.
- D-Glucose 6-phosphate <=> D-Glucose. ATP + D-Glucose <=> ADP + D-Glucose 6-phosphate (R00299, EC 2.7.1.2). Catalysed by glucokinase: glk (N0H69_09570).
- D-Glucose <=> D-Glucono-1,5-lactone. D-Glucose + Quinone <=> D-Glucono-1,5-lactone + Hydroquinone (R00305, EC 1.1.5.9). Catalysed by glucose dehydrogenase: N0H69_08895.
- D-Gluconic acid <=> 6-Phospho-D-gluconate. ATP + D-Gluconic acid <=> ADP + 6-Phospho-D-gluconate (R01737, EC 2.7.1.12). Catalysed by gluconokinase: N0H69_00765, N0H69_10330.
- D-Glucose 6-phosphate <=> D-Fructose 6-phosphate (R00771, EC 5.3.1.9). Catalysed by glucose-6-phosphate isomerase: pgi.
- 1D-myo-Inositol 3-phosphate <=> myo-Inositol. 1D-myo-Inositol 3-phosphate + H2O <=> myo-Inositol + Orthophosphate (R01187, EC 3.1.3.25). Catalysed by myo-inositol-1(or 4)-monophosphatase: suhB (N0H69_08730).
- myo-Inositol <=> 2,4,6/3,5-Pentahydroxycyclohexanone. myo-Inositol + NAD+ <=> 2,4,6/3,5-Pentahydroxycyclohexanone + NADH + H+ (R01183, EC 1.1.1.18). Catalysed by myo-inositol 2-dehydrogenase / D-chiro-inositol 1-dehydrogenase: N0H69_00730.
- Starch <=> D-Glucose 1-phosphate. Starch + Orthophosphate <=> Amylose + D-Glucose 1-phosphate (R02111, EC 2.4.1.1). Catalysed by glycogen phosphorylase: glgP (N0H69_00820), malP (N0H69_00855); 4-alpha-glucanotransferase: malQ (N0H69_00860).
- Starch <=> Maltose + Dextrin. Starch <=> Dextrin + Maltose (R02112, EC 3.2.1.1). Catalysed by alpha-amylase: N0H69_00135, amyA (N0H69_16055).
- Maltodextrin <=> Maltose. Maltodextrin + H2O <=> Maltose (R11262, EC 3.2.1.1). Catalysed by alpha-amylase: N0H69_00135, amyA.
- L-Homoserine <=> O-Succinyl-L-homoserine. Succinyl-CoA + L-Homoserine <=> CoA + O-Succinyl-L-homoserine (R01777, EC 2.3.1.46). Catalysed by homoserine O-succinyltransferase/O-acetyltransferase: metA (N0H69_04800).
- O-Succinyl-L-homoserine <=> Succinate + L-Cystathionine. O-Succinyl-L-homoserine + L-Cysteine <=> L-Cystathionine + Succinate (R03260, EC 2.5.1.48). Catalysed by cystathionine gamma-synthase: metB (N0H69_21370).
- Succinate <=> Succinyl-CoA. ATP + Succinate + CoA <=> ADP + Orthophosphate + Succinyl-CoA (R00405, EC 6.2.1.5). Catalysed by succinyl-CoA synthetase alpha subunit: sucD (N0H69_18260); succinyl-CoA synthetase beta subunit: sucC (N0H69_18265).
- Succinate <=> Fumarate. Quinone + Succinate <=> Hydroquinone + Fumarate (R02164, EC 1.3.5.1). Catalysed by succinate dehydrogenase flavoprotein subunit: sdhA (N0H69_18285); succinate dehydrogenase iron-sulfur subunit: N0H69_18280; succinate dehydrogenase cytochrome b subunit: sdhC (N0H69_18295); succinate dehydrogenase membrane anchor subunit: sdhD (N0H69_18290); succinate dehydrogenase flavoprotein subunit: frdA (N0H69_01940); succinate dehydrogenase iron-sulfur subunit: N0H69_01935; succinate dehydrogenase subunit C: frdC (N0H69_01930); succinate dehydrogenase subunit D: frdD (N0H69_01925).
- L-Threonine <=> Glycine. L-Threonine <=> Glycine + Acetaldehyde (R00751, EC 4.1.2.48). Catalysed by threonine aldolase: ltaE (N0H69_11055).
- L-Threonine <=> 2-Oxobutanoate. L-Threonine <=> 2-Oxobutanoate + Ammonia (R00996, EC 4.3.1.19). Catalysed by threonine dehydratase: N0H69_00070, ilvA.
- Penicillin <=> Penicilloic acid. Penicillin + H2O <=> Penicilloic acid (R06363, EC 3.5.2.6). Catalysed by beta-lactamase class A: bla (N0H69_14275).
- Fe-coproporphyrin III <=> Coproporphyrin III. Fe-coproporphyrin III + 2 H+ <=> Coproporphyrin III + Fe2+ (R11329, EC 4.99.1.9). Catalysed by protoporphyrin/coproporphyrin ferrochelatase: hemH.
- Aminofructose 6-phosphate <=> Iminoerythrose 4-phosphate. Aminofructose 6-phosphate + D-Ribose 5-phosphate <=> Iminoerythrose 4-phosphate + Sedoheptulose 7-phosphate (R06590, EC 2.2.1.1). Catalysed by transketolase: N0H69_04590, N0H69_04595, tkt.
- AMP <=> ADP. ATP + AMP <=> 2 ADP (R00127, EC 2.7.4.3). Catalysed by adenylate kinase: adk (N0H69_19465).
- IMP <=> 1-(5'-Phosphoribosyl)-5-formamido-4-imidazolecarboxamide. IMP + H2O <=> 1-(5'-Phosphoribosyl)-5-formamido-4-imidazolecarboxamide (R01127, EC 3.5.4.10). Catalysed by phosphoribosylaminoimidazolecarboxamide formyltransferase / IMP cyclohydrolase: purH (N0H69_20370).
- IMP <=> Xanthosine 5'-phosphate. IMP + NAD+ + H2O <=> Xanthosine 5'-phosphate + NADH + H+ (R01130, EC 1.1.1.205). Catalysed by IMP dehydrogenase: guaB (N0H69_08875).
- Xanthosine 5'-phosphate <=> Xanthine. Xanthosine 5'-phosphate + Diphosphate <=> Xanthine + 5-Phospho-alpha-D-ribose 1-diphosphate (R02142, EC 2.4.2.22, 2.4.2.8). Catalysed by hypoxanthine phosphoribosyltransferase: hpt (N0H69_03815); xanthine phosphoribosyltransferase: gpt (N0H69_20075).
- Xanthosine 5'-phosphate <=> Xanthosine. Xanthosine 5'-phosphate + H2O <=> Xanthosine + Orthophosphate (R02719, EC 3.1.3.5). Catalysed by 5'-nucleotidase: N0H69_18480; 5'/3'-nucleotidase: surE (N0H69_04090); 5'-nucleotidase / UDP-sugar diphosphatase: ushA (N0H69_19395).
- Xanthosine <=> Xanthine. Xanthosine + Orthophosphate <=> Xanthine + alpha-D-Ribose 1-phosphate (R02297, EC 2.4.2.1). Catalysed by purine-nucleoside phosphorylase: xapA (N0H69_16950); purine-nucleoside phosphorylase: deoD (N0H69_03130); purine/pyrimidine-nucleoside phosphorylase: ppnP (N0H69_19975).
- L-Asparagine <=> L-Aspartate. ATP + L-Aspartate + Ammonia <=> AMP + Diphosphate + L-Asparagine (R00483, EC 6.3.1.1). Catalysed by aspartate--ammonia ligase: asnA (N0H69_21960).
- L-Asparagine <=> L-Aspartate. L-Asparagine + H2O <=> L-Aspartate + Ammonia (R00485, EC 3.5.1.1). Catalysed by L-asparaginase: ansB (N0H69_11195), ansA (N0H69_14925).
- Sulfate <=> Adenylyl sulfate. ATP + Sulfate <=> Diphosphate + Adenylyl sulfate (R00529, EC 2.7.7.4). Catalysed by sulfate adenylyltransferase subunit 1: cysN (N0H69_04040); sulfate adenylyltransferase subunit 2: cysD (N0H69_04035).
- L-Asparagine <=> L-Aspartate. ATP + L-Aspartate + L-Glutamine + H2O <=> AMP + Diphosphate + L-Asparagine + L-Glutamate (R00578, EC 6.3.5.4). Catalysed by asparagine synthase (glutamine-hydrolysing): asnB (N0H69_18485).
- N-Acetylornithine <=> L-Ornithine. N-Acetylornithine + H2O <=> Acetate + L-Ornithine (R00669, EC 3.5.1.16). Catalysed by acetylornithine deacetylase: argE (N0H69_21350).
- Ethanol <=> Acetaldehyde. Ethanol + NADP+ <=> Acetaldehyde + NADPH + H+ (R00746, EC 1.1.1.2). Catalysed by alcohol dehydrogenase (NADP+): N0H69_05590.
- Ethanol <=> Acetaldehyde. Ethanol + NAD+ <=> Acetaldehyde + NADH + H+ (R00754, EC 1.1.1.1). Catalysed by S-(hydroxymethyl)glutathione dehydrogenase / alcohol dehydrogenase: N0H69_17615; acetaldehyde dehydrogenase / alcohol dehydrogenase: adhE (N0H69_14815); alcohol dehydrogenase: fucO (N0H69_03175).
- 5-Phosphoribosylamine <=> 5-Phospho-alpha-D-ribose 1-diphosphate. 5-Phosphoribosylamine + Diphosphate + L-Glutamate <=> L-Glutamine + 5-Phospho-alpha-D-ribose 1-diphosphate + H2O (R01072, EC 2.4.2.14). Catalysed by amidophosphoribosyltransferase: purF (N0H69_10095).
- L-Leucine <=> 4-Methyl-2-oxopentanoate. L-Leucine + 2-Oxoglutarate <=> 4-Methyl-2-oxopentanoate + L-Glutamate (R01090, EC 2.6.1.42). Catalysed by branched-chain amino acid aminotransferase: N0H69_21165.
- Butanoyl-CoA <=> Crotonoyl-CoA. Butanoyl-CoA + NAD+ <=> Crotonoyl-CoA + NADH + H+ (R01171, EC 1.3.1.44). Catalysed by enoyl-[acyl-carrier protein] reductase / trans-2-enoyl-CoA reductase (NAD+): fabV (N0H69_22140).
- Butanoyl-CoA <=> Crotonoyl-CoA. Butanoyl-CoA + FAD <=> FADH2 + Crotonoyl-CoA (R01175, EC 1.3.3.6). Catalysed by acyl-CoA oxidase: N0H69_15985.
- alpha-D-Glucose <=> beta-D-Glucose (R01602, EC 5.1.3.3). Catalysed by aldose 1-epimerase: galM (N0H69_18130).
- beta-D-Glucose <=> beta-D-Glucose 6-phosphate. ATP + beta-D-Glucose <=> ADP + beta-D-Glucose 6-phosphate (R01600, EC 2.7.1.2). Catalysed by glucokinase: glk.
- Apo-[acyl-carrier protein] <=> Acyl-carrier protein. CoA + Apo-[acyl-carrier protein] <=> Adenosine 3',5'-bisphosphate + Acyl-carrier protein (R01625, EC 2.7.8.7). Catalysed by holo-[acyl-carrier protein] synthase: acpS (N0H69_08580); enterobactin synthetase component D / holo-[acyl-carrier protein] synthase: N0H69_16685.
- alpha-D-Glucose <=> alpha-D-Glucose 6-phosphate. ATP + alpha-D-Glucose <=> ADP + alpha-D-Glucose 6-phosphate (R01786, EC 2.7.1.2). Catalysed by glucokinase: glk.
- (S)-3-Hydroxybutanoyl-CoA <=> Acetoacetyl-CoA. (S)-3-Hydroxybutanoyl-CoA + NAD+ <=> Acetoacetyl-CoA + NADH + H+ (R01975, EC 1.1.1.35). Catalysed by 3-hydroxyacyl-CoA dehydrogenase / enoyl-CoA hydratase / 3-hydroxybutyryl-CoA epimerase: fadJ (N0H69_09900); 3-hydroxyacyl-CoA dehydrogenase / enoyl-CoA hydratase / 3-hydroxybutyryl-CoA epimerase / enoyl-CoA isomerase: fadB (N0H69_20570).
- N-Acetylornithine <=> N-Acetyl-L-glutamate 5-semialdehyde. N-Acetylornithine + 2-Oxoglutarate <=> N-Acetyl-L-glutamate 5-semialdehyde + L-Glutamate (R02283, EC 2.6.1.11). Catalysed by acetylornithine/N-succinyldiaminopimelate aminotransferase: N0H69_01085.
- (R,R)-Butane-2,3-diol <=> (R)-Acetoin. (R,R)-Butane-2,3-diol + NAD+ <=> (R)-Acetoin + NADH + H+ (R02946, EC 1.1.1.4). Catalysed by meso-butanediol dehydrogenase / (S,S)-butanediol dehydrogenase / diacetyl reductase: N0H69_01770.
- (S)-3-Hydroxybutanoyl-CoA <=> Crotonoyl-CoA. (S)-3-Hydroxybutanoyl-CoA <=> Crotonoyl-CoA + H2O (R03026, EC 4.2.1.17). Catalysed by 3-hydroxyacyl-CoA dehydrogenase / enoyl-CoA hydratase / 3-hydroxybutyryl-CoA epimerase: fadJ; 3-hydroxyacyl-CoA dehydrogenase / enoyl-CoA hydratase / 3-hydroxybutyryl-CoA epimerase / enoyl-CoA isomerase: fadB.
- (S,S)-Butane-2,3-diol <=> (S)-Acetoin. (S,S)-Butane-2,3-diol + NAD+ <=> (S)-Acetoin + NADH + H+ (R03707, EC 1.1.1.76). Catalysed by meso-butanediol dehydrogenase / (S,S)-butanediol dehydrogenase / diacetyl reductase: N0H69_01770.
- 5-Phosphoribosylamine <=> 5'-Phosphoribosylglycinamide. ATP + 5-Phosphoribosylamine + Glycine <=> ADP + Orthophosphate + 5'-Phosphoribosylglycinamide (R04144, EC 6.3.4.13). Catalysed by phosphoribosylamine---glycine ligase: purD (N0H69_20375).
- 5'-Phosphoribosylglycinamide <=> 5'-Phosphoribosyl-N-formylglycinamide. 10-Formyltetrahydrofolate + 5'-Phosphoribosylglycinamide <=> Tetrahydrofolate + 5'-Phosphoribosyl-N-formylglycinamide (R04325, EC 2.1.2.2). Catalysed by phosphoribosylglycinamide formyltransferase 1: purN (N0H69_09085).
- 5'-Phosphoribosyl-N-formylglycinamide <=> 2-(Formamido)-N1-(5'-phosphoribosyl)acetamidine. ATP + 5'-Phosphoribosyl-N-formylglycinamide + L-Glutamine + H2O <=> ADP + Orthophosphate + 2-(Formamido)-N1-(5'-phosphoribosyl)acetamidine + L-Glutamate (R04463, EC 6.3.5.3). Catalysed by phosphoribosylformylglycinamidine synthase: purL (N0H69_08630).
- 2-(Formamido)-N1-(5'-phosphoribosyl)acetamidine <=> Aminoimidazole ribotide. ATP + 2-(Formamido)-N1-(5'-phosphoribosyl)acetamidine <=> ADP + Orthophosphate + Aminoimidazole ribotide (R04208, EC 6.3.3.1). Catalysed by phosphoribosylformylglycinamidine cyclo-ligase: purM (N0H69_09090).
- Aminoimidazole ribotide <=> 5-Carboxyamino-1-(5-phospho-D-ribosyl)imidazole. ATP + Aminoimidazole ribotide + HCO3- <=> ADP + Orthophosphate + 5-Carboxyamino-1-(5-phospho-D-ribosyl)imidazole (R07404, EC 6.3.4.18). Catalysed by 5-(carboxyamino)imidazole ribonucleotide synthase: purK (N0H69_19335).
- 5-Carboxyamino-1-(5-phospho-D-ribosyl)imidazole <=> 1-(5-Phospho-D-ribosyl)-5-amino-4-imidazolecarboxylate (R07405, EC 5.4.99.18). Catalysed by 5-(carboxyamino)imidazole ribonucleotide mutase: purE (N0H69_19330).
- 1-(5-Phospho-D-ribosyl)-5-amino-4-imidazolecarboxylate <=> 1-(5'-Phosphoribosyl)-5-amino-4-(N-succinocarboxamide)-imidazole. ATP + 1-(5-Phospho-D-ribosyl)-5-amino-4-imidazolecarboxylate + L-Aspartate <=> ADP + Orthophosphate + 1-(5'-Phosphoribosyl)-5-amino-4-(N-succinocarboxamide)-imidazole (R04591, EC 6.3.2.6). Catalysed by phosphoribosylaminoimidazole-succinocarboxamide synthase: N0H69_09165.
- 1-(5'-Phosphoribosyl)-5-amino-4-(N-succinocarboxamide)-imidazole <=> 1-(5'-Phosphoribosyl)-5-amino-4-imidazolecarboxamide. 1-(5'-Phosphoribosyl)-5-amino-4-(N-succinocarboxamide)-imidazole <=> Fumarate + 1-(5'-Phosphoribosyl)-5-amino-4-imidazolecarboxamide (R04559, EC 4.3.2.2). Catalysed by adenylosuccinate lyase: purB (N0H69_12040).
- 1-(5'-Phosphoribosyl)-5-amino-4-imidazolecarboxamide <=> 1-(5'-Phosphoribosyl)-5-formamido-4-imidazolecarboxamide. 10-Formyltetrahydrofolate + 1-(5'-Phosphoribosyl)-5-amino-4-imidazolecarboxamide <=> Tetrahydrofolate + 1-(5'-Phosphoribosyl)-5-formamido-4-imidazolecarboxamide (R04560, EC 2.1.2.3). Catalysed by phosphoribosylaminoimidazolecarboxamide formyltransferase / IMP cyclohydrolase: purH.
- 5'-Phosphoribosylglycinamide <=> 5'-Phosphoribosyl-N-formylglycinamide. Formate + ATP + 5'-Phosphoribosylglycinamide <=> ADP + Orthophosphate + 5'-Phosphoribosyl-N-formylglycinamide (R06974, EC 6.3.1.21). Catalysed by phosphoribosylglycinamide formyltransferase 2: purT (N0H69_12365).
- (2S,3S)-3-Hydroxy-2-methylbutanoyl-CoA <=> 2-Methylacetoacetyl-CoA. (2S,3S)-3-Hydroxy-2-methylbutanoyl-CoA + NAD+ <=> 2-Methylacetoacetyl-CoA + NADH + H+ (R04203, EC 1.1.1.35). Catalysed by 3-hydroxyacyl-CoA dehydrogenase / enoyl-CoA hydratase / 3-hydroxybutyryl-CoA epimerase: fadJ; 3-hydroxyacyl-CoA dehydrogenase / enoyl-CoA hydratase / 3-hydroxybutyryl-CoA epimerase / enoyl-CoA isomerase: fadB.
- (2S,3S)-3-Hydroxy-2-methylbutanoyl-CoA <=> 2-Methylbut-2-enoyl-CoA. (2S,3S)-3-Hydroxy-2-methylbutanoyl-CoA <=> 2-Methylbut-2-enoyl-CoA + H2O (R04204, EC 4.2.1.17). Catalysed by 3-hydroxyacyl-CoA dehydrogenase / enoyl-CoA hydratase / 3-hydroxybutyryl-CoA epimerase: fadJ; 3-hydroxyacyl-CoA dehydrogenase / enoyl-CoA hydratase / 3-hydroxybutyryl-CoA epimerase / enoyl-CoA isomerase: fadB.
- 2-Octaprenyl-6-methoxy-1,4-benzoquinone <=> 2-Octaprenyl-3-methyl-6-methoxy-1,4-benzoquinone. 2-Octaprenyl-6-methoxy-1,4-benzoquinone + S-Adenosyl-L-methionine <=> 2-Octaprenyl-3-methyl-6-methoxy-1,4-benzoquinone + S-Adenosyl-L-homocysteine (R04990). Catalysed by demethylmenaquinone methyltransferase / 2-methoxy-6-polyprenyl-1,4-benzoquinol methylase: ubiE.
- 2-Octaprenyl-3-methyl-5-hydroxy-6-methoxy-1,4-benzoquinone <=> Ubiquinone-8. 2-Octaprenyl-3-methyl-5-hydroxy-6-methoxy-1,4-benzoquinone + S-Adenosyl-L-methionine <=> Ubiquinone-8 + S-Adenosyl-L-homocysteine (R05614, EC 2.1.1.64). Catalysed by 2-polyprenyl-6-hydroxyphenyl methylase / 3-demethylubiquinone-9 3-methyltransferase: ubiG.
- meso-2,3-Butanediol <=> (R)-Acetoin. meso-2,3-Butanediol + NAD+ <=> (R)-Acetoin + NADH + H+ (R10505, EC 1.1.1.-). Catalysed by meso-butanediol dehydrogenase / (S,S)-butanediol dehydrogenase / diacetyl reductase: N0H69_01770.
- Links Sinigrin and Sinigrin-6-phosphate. Sinigrin + Protein N(pi)-phospho-L-histidine <=> Sinigrin-6-phosphate + Protein histidine (R13791, EC 2.7.1.-). Catalysed by beta-glucoside PTS system EIICBA component: bglF (N0H69_09655), N0H69_10640, N0H69_14340.
- UDP-glucose <=> D-Glucose 1-phosphate. UTP + D-Glucose 1-phosphate <=> Diphosphate + UDP-glucose (R00289, EC 2.7.7.9). Catalysed by UTP--glucose-1-phosphate uridylyltransferase: galU (N0H69_17340), galU (N0H69_17345).
- D-Fructose <=> D-Fructose 6-phosphate. ATP + D-Fructose <=> ADP + D-Fructose 6-phosphate (R00760, EC 2.7.1.4). Catalysed by fructokinase: N0H69_00375, N0H69_03010, mak (N0H69_19965).
- Sucrose <=> D-Fructose. Sucrose + H2O <=> D-Fructose + D-Glucose (R00801, EC 3.2.1.20, 3.2.1.26). Catalysed by alpha-glucosidase: N0H69_07475, malZ (N0H69_19925); beta-fructofuranosidase: N0H69_02995, N0H69_12090.
- Enzyme N6-(dihydrolipoyl)lysine + NAD+ <=> Enzyme N6-(lipoyl)lysine + NADH + H+ (R07618, EC 1.8.1.4). Catalysed by dihydrolipoyl dehydrogenase: lpdA, N0H69_21290.
- Sinigrin-6-phosphate + H2O <=> Allyl isothiocyanate + Sulfate + D-Glucose 6-phosphate (R13792, EC 3.2.1.86). Catalysed by 6-phospho-beta-glucosidase: N0H69_00055, N0H69_08425, ascB (N0H69_09660), N0H69_09795, N0H69_09980, N0H69_10645, N0H69_14415.

## Other genes on the map
- glpE (N0H69_00840): thiosulfate sulfurtransferase GlpE [K02439; EC 2.8.1.1]
- plsX (N0H69_11860): phosphate acyltransferase PlsX [K03621; EC 2.3.1.274]
- aguB (N0H69_07175): N-carbamoylputrescine amidase [K12251; EC 3.5.1.53]
- N0H69_02365: SCP2 domain-containing protein [K24843]

This pathway is Biosynthesis of secondary metabolites - Yersinia alsatica.
KEGG pathway yas01110

## Modules complete in this genome
- Valine/isoleucine biosynthesis, pyruvate => valine / 2-oxobutanoate => isoleucine (M00019)
- Cysteine biosynthesis, serine => cysteine (M00021)
- Shikimate pathway, phosphoenolpyruvate + erythrose-4P => chorismate (M00022)
- Phenylalanine biosynthesis, chorismate => phenylpyruvate => phenylalanine (M00024)
- Riboflavin biosynthesis, plants and bacteria, GTP => riboflavin/FMN/FAD (M00125)
- Histidine biosynthesis, PRPP => histidine (M00026)
- Glyoxylate cycle (M00012)
- Menaquinone biosynthesis, chorismate (+ polyprenyl-PP) => menaquinol (M00116)
- Ubiquinone biosynthesis, prokaryotes, chorismate (+ polyprenyl-PP) => ubiquinol (M00117)
- Pantothenate biosynthesis, valine/L-aspartate => pantothenate (M00119)
- Threonine biosynthesis, aspartate => homoserine => threonine (M00018)
- Heme biosynthesis, plants and bacteria, glutamate => heme (M00121)
- Leucine biosynthesis, 2-oxoisovalerate => 2-oxoisocaproate (M00432)
- Siroheme biosynthesis, glutamyl-tRNA => siroheme (M00846)
- dTDP-L-Rha biosynthesis, Glc-1P => dTDP-L-Rha (M00793)
- Ubiquinone biosynthesis, O2-independent, prokaryotes, chorismate (+ polyprenyl-PP) => ubiquinol (M00989)

## Related pathways
- Glycolysis / Gluconeogenesis; Citrate cycle (TCA cycle); Pentose phosphate pathway; Ascorbate and aldarate metabolism; Ubiquinone and other terpenoid-quinone biosynthesis; Arginine biosynthesis; Purine metabolism; Alanine, aspartate and glutamate metabolism; Glycine, serine and threonine metabolism; Monobactam biosynthesis; Cysteine and methionine metabolism; Valine, leucine and isoleucine degradation; Valine, leucine and isoleucine biosynthesis; Lysine biosynthesis; Carbapenem biosynthesis; Histidine metabolism; Tryptophan metabolism; Phenylalanine, tyrosine and tryptophan biosynthesis; Novobiocin biosynthesis; Phosphonate and phosphinate metabolism; Cyanoamino acid metabolism; Starch and sucrose metabolism; Streptomycin biosynthesis; Polyketide sugar unit biosynthesis; Acarbose and validamycin biosynthesis; Glycerophospholipid metabolism; alpha-Linolenic acid metabolism; Glyoxylate and dicarboxylate metabolism; Butanoate metabolism; Riboflavin metabolism; Pantothenate and CoA biosynthesis; Porphyrin metabolism; Terpenoid backbone biosynthesis; Biosynthesis of various plant secondary metabolites; Biosynthesis of siderophore group nonribosomal peptides
